One subsystem of EMBL GEMs Collinsella intestinalis DSM 13280, a genome-scale metabolic model of Collinsella intestinalis DSM 13280: 24 reactions and 21 genes.
The model file names no subsystems; reactions are grouped by the subsystem or pathway that their identifiers have in BiGG, VMH, KEGG or MetaCyc, so a group may be only a fragment of its pathway.

reaction | equation | compartment | EC | gene rule | PMID
Adenylosuccinate synthase | L-Aspartate + GTP + IMP -> N6-(1,2-Dicarboxyethyl)-AMP + GDP + 2 H+ + Phosphate | cytosol | 6.3.4.4 | WP_006723454.1 | -
Adenylsuccinate lyase | N6-(1,2-Dicarboxyethyl)-AMP <-> AMP + Fumarate | cytosol | 4.3.2.2 | WP_039910394.1 | -
Adenylosuccinate lyase | (S)-2-[5-Amino-1-(5-phospho-D-ribosyl)imidazole-4-carboxamido]succinate <-> 5-Amino-1-(5-Phospho-D-ribosyl)imidazole-4-carboxamide + Fumarate | cytosol | 4.3.2.2 | WP_039910394.1 | -
Phosphoribosylaminoimidazolecarboxamide formyltransferase | 10-Formyltetrahydrofolate + 5-Amino-1-(5-Phospho-D-ribosyl)imidazole-4-carboxamide <-> 5-Formamido-1-(5-phospho-D-ribosyl)imidazole-4-carboxamide + 5,6,7,8-Tetrahydrofolate | cytosol | 2.1.2.3 | WP_006723773.1 | -
IMP cyclohydrolase | H2O + IMP <-> 5-Formamido-1-(5-phospho-D-ribosyl)imidazole-4-carboxamide | cytosol | 3.5.4.10 | WP_006723773.1 | -
Phosphoribosylglycinamide formyltransferase | 10-Formyltetrahydrofolate + N1-(5-Phospho-D-ribosyl)glycinamide <-> N2-Formyl-N1-(5-phospho-D-ribosyl)glycinamide + H+ + 5,6,7,8-Tetrahydrofolate | cytosol | 2.1.2.2 | WP_006723437.1 | -
Phosphoribosylformylglycinamidine synthase | ATP + N2-Formyl-N1-(5-phospho-D-ribosyl)glycinamide + L-Glutamine + H2O -> ADP + 2-(Formamido)-N1-(5-phospho-D-ribosyl)acetamidine + L-Glutamate + H+ + Phosphate | cytosol | 6.3.5.3 | WP_006723061.1 | -
Phosphoribosylaminoimidazole synthase | ATP + 2-(Formamido)-N1-(5-phospho-D-ribosyl)acetamidine -> ADP + 5-amino-1-(5-phospho-D-ribosyl)imidazole + 2 H+ + Phosphate | cytosol | 6.3.3.1 | WP_006723438.1 | -
Phosphoribosylaminoimidazole carboxylase | 5-amino-1-(5-phospho-D-ribosyl)imidazole + ATP + Bicarbonate -> 5-phosphoribosyl-5-carboxyaminoimidazole + ADP + H+ + Phosphate | cytosol | 6.3.4.18 | WP_039910375.1 | -
Phosphoribosylaminoimidazole carboxylase (mutase rxn) | 5-amino-1-(5-phospho-D-ribosyl)imidazole-4-carboxylate <-> 5-phosphoribosyl-5-carboxyaminoimidazole | cytosol | 5.4.99.18 | WP_039910375.1 | -
Aspartate carbamoyltransferase | L-Aspartate + Carbamoyl phosphate -> N-Carbamoyl-L-aspartate + H+ + Phosphate | cytosol | 2.1.3.2 | WP_006722470.1 | -
Dihydroorotase | (S)-Dihydroorotate + H2O <-> N-Carbamoyl-L-aspartate + H+ | cytosol | 3.5.2.3 | WP_006722471.1 | -
CTP synthase (glutamine) | ATP + L-Glutamine + H2O + UTP -> ADP + CTP + L-Glutamate + 2 H+ + Phosphate | cytosol | 6.3.4.2 | WP_006722312.1 | -
Dihydroorotic acid (menaquinone-8) | (S)-Dihydroorotate + Menaquinone 8 -> Menaquinol 8 + Orotate | cytosol | - | WP_006722472.1 and WP_084743352.1 | -
Orotate phosphoribosyltransferase | Orotidine 5'-phosphate + Diphosphate <-> Orotate + 5-Phospho-alpha-D-ribose 1-diphosphate | cytosol | 2.4.2.10 | WP_039910708.1 | -
Glutamine phosphoribosyldiphosphate amidotransferase | L-Glutamine + H2O + 5-Phospho-alpha-D-ribose 1-diphosphate -> L-Glutamate + Diphosphate + 5-Phospho-beta-D-ribosylamine | cytosol | 2.4.2.14 | WP_039910388.1 | -
Phosphoribosylglycinamide synthase | ATP + Glycine + 5-Phospho-beta-D-ribosylamine <-> ADP + N1-(5-Phospho-D-ribosyl)glycinamide + H+ + Phosphate | cytosol | 6.3.4.13 | WP_006723453.1 | -
Dihydoorotic acid dehydrogenase  irreversible | (S)-Dihydroorotate + O2 -> Hydrogen peroxide + Orotate | cytosol | 1.3.99.11 | WP_006722472.1 and WP_084743352.1 | -
IMP dehydrogenase | H2O + IMP + NAD+ -> H+ + NADH + Xanthosine 5'-phosphate | cytosol | 1.1.1.205 | AOBCEHNH_RS04175 [WP_006722450_1] | -
GMP synthase | ATP + Ammonium + Xanthosine 5'-phosphate -> AMP + GMP + 2 H+ + Diphosphate | cytosol | 6.3.5.2 | WP_039910353.1 | -
Guanylate kinase  GMPdATP | DATP + GMP <-> DADP + GDP | cytosol | 2.7.4.8 | gmk [WP_006722476_1] | -
GMP synthase | ATP + L-Glutamine + H2O + Xanthosine 5'-phosphate -> AMP + L-Glutamate + GMP + 2 H+ + Diphosphate | cytosol | 6.3.5.2 | WP_039910353.1 | -
Orotidine-5'-phosphate decarboxylase | H+ + Orotidine 5'-phosphate -> CO2 + UMP | cytosol | 4.1.1.23 | WP_006722474.1 | -
Phosphoribosylaminoimidazolesuccinocarboxamide synthase | 5-amino-1-(5-phospho-D-ribosyl)imidazole-4-carboxylate + L-Aspartate + ATP -> (S)-2-[5-Amino-1-(5-phospho-D-ribosyl)imidazole-4-carboxamido]succinate + ADP + H+ + Phosphate | cytosol | 6.3.2.6 | AOBCEHNH_RS07505 [WP_039910739_1] or WP_050750546.1 | -

Subsystem: Purine and Pyrimidine Biosynthesis